SRR9274705.asm1 (Gibbons-Lab/2021_microbiome_course_data): Sterol Biosynthesis
Organism: an organism or community that the file does not name
4 reactions and 1 gene.
The model file names no subsystems; reactions are grouped by the subsystem or pathway that their identifiers have in BiGG, VMH, KEGG or MetaCyc, so a group may be only a fragment of its pathway.

reaction | equation | compartment | EC | gene rule | PMID
Hydroxymethylglutaryl CoA reductase | Coenzyme A + R Mevalonate + 2 Nicotinamide adenine dinucleotide phosphate ⇌ 2 H+ + Hydroxymethylglutaryl CoA + 2 Nicotinamide adenine dinucleotide phosphate - reduced | cytosol | 1.1.1.34 | - | -
Mevalonate kinase  atp | ATP + R Mevalonate → R 5 Phosphomevalonate + ADP + H+ | cytosol | 2.7.1.36 | k141_85_18 | -
Phosphomevalonate kinase | R 5 Phosphomevalonate + ATP → R 5 Diphosphomevalonate + ADP | cytosol | 2.7.4.2 | - | -
Diphosphomevalonate decarboxylase | R 5 Diphosphomevalonate + ATP → ADP + CO2 + Isopentenyl diphosphate + Phosphate | cytosol | 4.1.1.33 | - | -